One subsystem of azospira_genomic (mishakula-group/community_sampling), a genome-scale metabolic model of an organism or community that the file does not name: 7 reactions and 7 genes.
The model file names no subsystems; reactions are grouped by the subsystem or pathway that their identifiers have in BiGG, VMH, KEGG or MetaCyc, so a group may be only a fragment of its pathway.

- H2O0 [oryzae_c] + 2 ATP0 [oryzae_c] + L-Glutamine0 [oryzae_c] + H2CO30 [oryzae_c] + 0.01 oryzae_CBPS_oryzae_c upper bound [fraction_reaction] → Phosphate0 [oryzae_c] + 2 H+0 [oryzae_c] + 2 ADP0 [oryzae_c] + L-Glutamate0 [oryzae_c] + Carbamoylphosphate0 [oryzae_c]. hydrogen-carbonate:L-glutamine amido-ligase (ADP-forming, carbamate-phosphorylating) (EC 6.3.5.5, 2.7.2.9), encoded by oryzae_NC_016616_1_3281419_3278219 and oryzae_NC_016616_1_3282553_3281447.
- Carbamoylphosphate0 [oryzae_c] + L-Aspartate0 [oryzae_c] + 0.01 oryzae_ASPCT_oryzae_c upper bound [fraction_reaction] ⇌ Phosphate0 [oryzae_c] + H+0 [oryzae_c] + N-Carbamoyl-L-aspartate0 [oryzae_c] + 0.01 oryzae_ASPCT_oryzae_c lower bound [fraction_reaction]. carbamoyl-phosphate:L-aspartate carbamoyltransferase (EC 2.1.3.2), no gene assigned.
- H2O0 [oryzae_c] + S-Dihydroorotate0 [oryzae_c] + 0.01 oryzae_DHORTS_oryzae_c upper bound [fraction_reaction] ⇌ H+0 [oryzae_c] + N-Carbamoyl-L-aspartate0 [oryzae_c] + 0.01 oryzae_DHORTS_oryzae_c lower bound [fraction_reaction]. (S)-dihydroorotate amidohydrolase (EC 3.5.2.3), encoded by oryzae_NC_016616_1_249903_248887 or oryzae_NC_016616_1_593866_595104.
- H+0 [oryzae_c] + Orotidylic acid0 [oryzae_c] + 0.01 oryzae_OMPDC_oryzae_c upper bound [fraction_reaction] → CO20 [oryzae_c] + UMP0 [oryzae_c]. orotidine-5'-phosphate carboxy-lyase (UMP-forming) (EC 4.1.1.23), encoded by oryzae_NC_016616_1_1414153_1413335.
- NH30 [oryzae_c] + 2 ATP0 [oryzae_c] + H2CO30 [oryzae_c] + 0.01 oryzae_CBPSam_oryzae_c upper bound [fraction_reaction] → Phosphate0 [oryzae_c] + 2 H+0 [oryzae_c] + 2 ADP0 [oryzae_c] + Carbamoylphosphate0 [oryzae_c]. R07641 (EC 6.3.5.5, 2.7.2.9), encoded by oryzae_NC_016616_1_3281419_3278219 and oryzae_NC_016616_1_3282553_3281447.
- S-Dihydroorotate0 [oryzae_c] + Ubiquinone-80 [oryzae_c] + 0.01 oryzae_rxn08335_oryzae_c0_oryzae_c upper bound [fraction_reaction] → Orotate0 [oryzae_c] + Ubiquinol-80 [oryzae_c]. (S)-dihydroorotate:quinone oxidoreductase (EC 1.3.5.2), encoded by oryzae_NC_016616_1_3184885_3185916.
- PRPP0 [oryzae_c] + Orotate0 [oryzae_c] + 0.01 oryzae_ORPT_oryzae_c lower bound [fraction_reaction] → PPi0 [oryzae_c] + H+0 [oryzae_c] + Orotidylic acid0 [oryzae_c]. Orotidine-5'-phosphate:diphosphate phospho-alpha-D-ribosyl-transferase (EC 2.4.2.10), encoded by oryzae_NC_016616_1_887118_887744.

Subsystem: UMP biosynthesis II